TRPSYN-PWY2 in Isoalcanivorax pacificus
Subsystem of Alcanivorax-pacificus (paromita98/RECONSTRUCTION-OF-GENOME-SCALE-METABOLIC-MODEL), a genome-scale metabolic model of Isoalcanivorax pacificus. It holds 8 reactions and 7 genes.

1. chorismate pyruvate-lyase (amino-accepting; anthranilate-forming), EC 4.1.3.27
   NH3 + Chorismate -> H2O + H+ + Pyruvate + Anthranilate  (cytosol)
   Genes: NZ_CP004387_1_3199567_3197945 and NZ_CP004387_1_3271473_3270019

2. N-(5-Phospho-D-ribosyl)anthranilate:pyrophosphate phosphoribosyl-transferase, EC 2.4.2.18
   PRPP + Anthranilate -> PPi + H+ + N-5-phosphoribosyl-anthranilate  (cytosol)
   Genes: NZ_CP004387_1_3198973_3197930

3. N-(5-Phospho-beta-D-ribosyl)anthranilate ketol-isomerase, EC 5.3.1.24
   N-5-phosphoribosyl-anthranilate <-> 1-(2-carboxyphenylamino)-1-deoxyribulose 5-phosphate  (cytosol)

4. 1-(2-Carboxyphenylamino)-1-deoxy-D-ribulose-5-phosphate carboxy-lyase(cyclizing), EC 4.1.1.48
   H+ + 1-(2-carboxyphenylamino)-1-deoxyribulose 5-phosphate -> H2O + CO2 + Indoleglycerol phosphate  (cytosol)
   Genes: NZ_CP004387_1_3197906_3197124

5. (1S,2R)-1-C-(indol-3-yl)glycerol 3-phosphate D-glyceraldehyde-3-phosphate-lyase, EC 4.2.1.20
   Indoleglycerol phosphate <-> indol + Glyceraldehyde3-phosphate  (cytosol)
   Genes: NZ_CP004387_1_1835619_1836788 and NZ_CP004387_1_1836810_1837607

6. L-serine hydro-lyase (adding indole; L-tryptophan-forming), EC 4.2.1.20
   L-Serine + indol -> H2O + L-Tryptophan  (cytosol)
   Genes: NZ_CP004387_1_1835616_1836797 and NZ_CP004387_1_1836810_1837607

7. L-serine hydro-lyase [adding 1-C-(indol-3-yl)glycerol 3-phosphate; L-tryptophan and glyceraldehyde-3-phosphate-forming], EC 4.2.1.20
   L-Serine + Indoleglycerol phosphate -> H2O + L-Tryptophan + Glyceraldehyde3-phosphate  (cytosol)
   Genes: NZ_CP004387_1_1835619_1836788 and NZ_CP004387_1_1836810_1837607

8. Chorismate pyruvate-lyase (amino-accepting), EC 4.1.3.27
   L-Glutamine + Chorismate -> H+ + Pyruvate + L-Glutamate + Anthranilate  (cytosol)
   Genes: NZ_CP004387_1_3199567_3197945 and NZ_CP004387_1_3271473_3270019

Genes: NZ_CP004387_1_1835616_1836797, NZ_CP004387_1_1836810_1837607, NZ_CP004387_1_3199567_3197945, NZ_CP004387_1_3271473_3270019, NZ_CP004387_1_3198973_3197930, NZ_CP004387_1_1835619_1836788, NZ_CP004387_1_3197906_3197124